bin48.mdl (vicru93/Community-scale-metabolic-modelling-in-AD): Lysine biosynthesis
Organism: an organism or community that the file does not name
11 reactions and 12 genes.
The model file names no subsystems; reactions are grouped by the subsystem or pathway that their identifiers have in BiGG, VMH, KEGG or MetaCyc, so a group may be only a fragment of its pathway.

1. N-Succinyl-LL-2,6-diaminoheptanedioate amidohydrolase, EC 3.5.1.18
   H2O + N-Succinyl-L-2,6-diaminopimelate ⇌ Succinate + LL-2,6-Diaminopimelate  (cytosol)
   Genes: bin48.fa_assembly.RAST.CDS.2600 and bin48.fa_assembly.RAST.CDS.2600_mRNA

2. LL-2,6-Diaminoheptanedioate 2-epimerase, EC 5.1.1.7
   LL-2,6-Diaminopimelate ⇌ meso-2,6-Diaminopimelate  (cytosol)
   Genes: bin48.fa_assembly.RAST.CDS.1792_mRNA and bin48.fa_assembly.RAST.CDS.1792

3. UDP-N-acetylmuramoyl-L-alanyl-D-glutamate:(L)-meso-2,6-diaminoheptanedioate gamma-ligase (ADP-forming), EC 6.3.2.13
   ATP + meso-2,6-Diaminopimelate + UDP-N-acetylmuramoyl-L-alanyl-D-glutamate → ADP + Phosphate + H+ + UDP-N-acetylmuramoyl-L-alanyl-D-gamma-glutamyl-meso-2-6-diaminopimelate  (cytosol)
   Genes: bin48.fa_assembly.RAST.CDS.2055 and bin48.fa_assembly.RAST.CDS.2055_mRNA

4. UDP-N-acetylmuramoyl-L-alanyl-D-glutamyl-meso-2,6-diaminoheptanedioate:D-alanyl-D-alanine ligase(ADP-forming), EC 6.3.2.10, 6.3.2.15
   ATP + Ala-Ala + UDP-N-acetylmuramoyl-L-alanyl-D-gamma-glutamyl-meso-2-6-diaminopimelate → ADP + Phosphate + H+ + UDP-N-acetylmuramoyl-L-alanyl-D-glutamyl-6-carboxy-L-lysyl-D-alanyl- D-alanine  (cytosol)
   Genes: bin48.fa_assembly.RAST.CDS.2054 and bin48.fa_assembly.RAST.CDS.2054_mRNA

5. meso-2,6-diaminoheptanedioate carboxy-lyase (L-lysine-forming), EC 4.1.1.20
   H+ + meso-2,6-Diaminopimelate → CO2 + L-Lysine  (cytosol)
   Genes: bin48.fa_assembly.RAST.CDS.1134_mRNA and bin48.fa_assembly.RAST.CDS.1134

6. L-aspartate-4-semialdehyde hydro-lyase [adding pyruvate and cyclizing; (2S,4S)-4-hydroxy-2,3,4,5-tetrahydrodipicolinate-forming], EC 4.3.3.7
   Pyruvate + L-Aspartate4-semialdehyde → H2O + H+ + (2S,4S)-4-Hydroxy-2,3,4,5-tetrahydrodipicolinate  (cytosol)
   Genes: bin48.fa_assembly.RAST.CDS.1356_mRNA and bin48.fa_assembly.RAST.CDS.1356

7. rxn03012, EC 3.5.99.-
   L-2-Amino-6-oxopimelate → H2O + H+ + tetrahydrodipicolinate  (cytosol)

8. Acetyl-CoA:L-2,3,4,5-tetrahydrodipicolinate N2-acetyltransferase, EC 2.3.1.89
   H2O + Acetyl-CoA + tetrahydrodipicolinate → CoA + L-2-Acetamido-6-oxopimelate  (cytosol)

9. Acetyl-L,L-diaminopimelate aminotransferase, EC 2.6.1.-
   L-2-Acetamido-6-oxopimelate + L-Glutamate → N-acetyl-LL-2,6-diaminopimelate + 2-Oxoglutarate  (cytosol)

10. N6-Acetyl-LL-2,6-diaminoheptanedioate amidohydrolase, EC 3.5.1.47
   H2O + N-acetyl-LL-2,6-diaminopimelate → Acetate + LL-2,6-Diaminopimelate  (cytosol)

11. 2,3,4,5-Tetrahydrodipicolinate:NADP+ oxidoreductase, EC 1.3.1.26
   NADPH + H+ + Dihydrodipicolinate → NADP + tetrahydrodipicolinate  (cytosol)

Genes: bin48.fa_assembly.RAST.CDS.1792_mRNA, bin48.fa_assembly.RAST.CDS.1792, bin48.fa_assembly.RAST.CDS.2055, bin48.fa_assembly.RAST.CDS.2055_mRNA, bin48.fa_assembly.RAST.CDS.1134_mRNA, bin48.fa_assembly.RAST.CDS.1134, bin48.fa_assembly.RAST.CDS.2054, bin48.fa_assembly.RAST.CDS.2054_mRNA, bin48.fa_assembly.RAST.CDS.2600, bin48.fa_assembly.RAST.CDS.2600_mRNA, bin48.fa_assembly.RAST.CDS.1356_mRNA, bin48.fa_assembly.RAST.CDS.1356